Lactobacillus_SEED_model (itsamit/BovineGut): Reactions with no subsystem (part 2 of 3)
Organism: an organism or community that the file does not name
428 reactions and 196 genes.

- 8-methyl-3-oxo-decanoyl-ACP + H+ + NADPH => 8-methyl-3-hydroxy-decanoyl-ACP + NADP in the cytosol_0. 8-methyl-3-oxo-decanoyl-ACP:NADP+ oxidoreductase (EC 1.1.1.0), encoded by unknown gene.
- 8-methyl-3-hydroxy-decanoyl-ACP => H2O + 8-methyl-trans-dec-2-enoyl-ACP in the cytosol_0. 8-methyl-3-hydroxy-decanoyl-ACP hydro-lyase (EC 4.2.1.0), encoded by unknown gene.
- NADH + H+ + 8-methyl-trans-dec-2-enoyl-ACP => NAD + 8-methyl-decanoyl-ACP in the cytosol_0. 8-methyl-trans-dec-2-enoyl-ACP:NAD+ oxidoreductase (A-specific) (EC 1.3.1.0), encoded by fig|6666666.1104740.peg.1453.
- Malonyl-acyl-carrierprotein- + 8-methyl-decanoyl-ACP => CO2 + ACP + 10-methyl-3-oxo-dodecanoyl-ACP in the cytosol_0. 8-methyl-decanoyl-ACP:malonyl-[acyl-carrier-protein] C-acyltransferase (decarboxylating) (EC 2.3.1.0), encoded by (fig|6666666.1104740.peg.1463 or fig|6666666.1104740.peg.491) and (fig|6666666.1104740.peg.1459).
- H+ + NADPH + 10-methyl-3-oxo-dodecanoyl-ACP => NADP + 10-methyl-3-hydroxy-dodecanoyl-ACP in the cytosol_0. 10-methyl-3-oxo-dodecanoyl-ACP:NADP+ oxidoreductase (EC 1.1.1.0), encoded by unknown gene.
- 10-methyl-3-hydroxy-dodecanoyl-ACP => 10-methyl-trans-dodec-2-enoyl-ACP + H2O in the cytosol_0. 10-methyl-3-hydroxy-dodecanoyl-ACP hydro-lyase (EC 4.2.1.0), encoded by unknown gene.
- NADH + H+ + 10-methyl-trans-dodec-2-enoyl-ACP => NAD + 10-methyl-dodecanoyl-ACP in the cytosol_0. 10-methyl-trans-dodec-2-enoyl-ACP:NAD+ oxidoreductase (A-specific) (EC 1.3.1.0), encoded by fig|6666666.1104740.peg.1453.
- Malonyl-acyl-carrierprotein- + 10-methyl-dodecanoyl-ACP => CO2 + ACP + 12-methyl-3-oxo-tetra-decanoyl-ACP in the cytosol_0. 10-methyl-dodecanoyl-ACP:malonyl-[acyl-carrier-protein] C-acyltransferase (decarboxylating) (EC 2.3.1.0), encoded by (fig|6666666.1104740.peg.1459) and (fig|6666666.1104740.peg.491 or fig|6666666.1104740.peg.1463).
- H+ + 12-methyl-3-oxo-tetra-decanoyl-ACP + NADPH => NADP + 12-methyl-3-hydroxy-tetra-decanoyl-ACP in the cytosol_0. 12-methyl-3-oxo-tetra-decanoyl-ACP:NADP+ oxidoreductase (EC 1.1.1.0), encoded by unknown gene.
- 12-methyl-3-hydroxy-tetra-decanoyl-ACP => 12-methyl-trans-tetra-dec-2-enoyl-ACP + H2O in the cytosol_0. 12-methyl-3-hydroxy-tetra-decanoyl-ACP hydro-lyase (EC 4.2.1.0), encoded by unknown gene.
- NADH + H+ + 12-methyl-trans-tetra-dec-2-enoyl-ACP => NAD + 12-methyl-tetra-decanoyl-ACP in the cytosol_0. 12-methyl-trans-tetra-dec-2-enoyl-ACP:NAD+ oxidoreductase (A-specific) (EC 1.3.1.0), encoded by fig|6666666.1104740.peg.1453.
- Malonyl-acyl-carrierprotein- + 12-methyl-tetra-decanoyl-ACP => CO2 + ACP + 14-methyl-3-oxo-hexa-decanoyl-ACP in the cytosol_0. 12-methyl-tetra-decanoyl-ACP:malonyl-[acyl-carrier-protein] C-acyltransferase (decarboxylating) (EC 2.3.1.0), encoded by (fig|6666666.1104740.peg.1459) and (fig|6666666.1104740.peg.1463 or fig|6666666.1104740.peg.491).
- NADPH + H+ + 14-methyl-3-oxo-hexa-decanoyl-ACP => 14-methyl-3-hydroxy-hexa-decanoyl-ACP + NADP in the cytosol_0. 14-methyl-3-oxo-hexa-decanoyl-ACP:NADP+ oxidoreductase (EC 1.1.1.0), encoded by unknown gene.
- 14-methyl-3-hydroxy-hexa-decanoyl-ACP => 14-methyl-trans-hexa-dec-2-enoyl-ACP + H2O in the cytosol_0. 14-methyl-3-hydroxy-hexa-decanoyl-ACP hydro-lyase (EC 4.2.1.0), encoded by unknown gene.
- NADH + H+ + 14-methyl-trans-hexa-dec-2-enoyl-ACP => NAD + 14-methyl-hexa-decanoyl-ACP in the cytosol_0. 14-methyl-trans-hexa-dec-2-enoyl-ACP:NAD+ oxidoreductase (A-specific) (EC 1.3.1.0), encoded by fig|6666666.1104740.peg.1453.
- => DNA replication in the cytosol_0. DNA replication, encoded by unknown gene and (fig|6666666.1104740.peg.590) and unknown gene and (fig|6666666.1104740.peg.1347) and (fig|6666666.1104740.peg.897) and (fig|6666666.1104740.peg.869) and (fig|6666666.1104740.peg.1114) and (fig|6666666.1104740.peg.509) and (fig|6666666.1104740.peg.594) and (fig|6666666.1104740.peg.2110) and (fig|6666666.1104740.peg.857) and (fig|6666666.1104740.peg.589) and (fig|6666666.1104740.peg.587) and (fig|6666666.1104740.peg.2116) and unknown genes and (fig|6666666.1104740.peg.1187) and (fig|6666666.1104740.peg.1065) and (fig|6666666.1104740.peg.593) and unknown gene and (fig|6666666.1104740.peg.868) and (fig|6666666.1104740.peg.881) and (fig|6666666.1104740.peg.1814).
- ATP + Guanidinoethyl methyl phosphate <=> ADP + H+ + N'-Phosphoguanidinoethyl methyl phosphate in the cytosol_0. ATP:guanidinoethyyl-methyl-phosphate phosphotransferase (EC 2.7.3.7), encoded by fig|6666666.1104740.peg.264.
- ATP + H+ + ribose-5-phosphate <=> ADP + Ribose 1,5-bisphosphate in the cytosol_0. ATP:D-ribose-5-phosphate 1-phosphotransferase (EC 2.7.1.18), encoded by fig|6666666.1104740.peg.1411.
- H2O + 1-Acyl-sn-glycero-3-phosphoethanolamine hexadec-9-enoyl <=> H+ + Glycerophosphoethanolamine + hexadecenoate in the cytosol_0. Lysophospholipase L1 (2-acylglycerophosphoethanolamine, n-C16:1) (periplasm) (EC 3.1.1.5), encoded by fig|6666666.1104740.peg.1607.
- H2O + 2-Acyl-sn-glycero-3-phosphoethanolamine dodecanoyl <=> H+ + Glycerophosphoethanolamine + ddca in the cytosol_0. Lysophospholipase L2 (2-acylglycerophosphoethanolamine, n-C12:0) (EC 3.1.1.5), encoded by fig|6666666.1104740.peg.1607.
- H2O + L-2-Lysophosphatidylethanolamine <=> H+ + Glycerophosphoethanolamine + octadecenoate in the cytosol_0. Lysophospholipase L1 (2-acylglycerophosphoethanolamine, n-C18:1) (periplasm) (EC 3.1.1.5), encoded by fig|6666666.1104740.peg.1607.
- H2O + 2-Acyl-sn-glycero-3-phosphoethanolamine (n-C16:0) <=> H+ + Palmitate + Glycerophosphoethanolamine in the cytosol_0. Lysophospholipase L2 (2-acylglycerophosphoethanolamine, n-C16:0) (EC 3.1.1.5), encoded by fig|6666666.1104740.peg.1607.
- H2O + 1-hexadecanoyl-sn-glycerol 3-phosphate <=> 2 H+ + Glycerol-3-phosphate + Palmitate in the cytosol_0. Lysophospholipase L1 (2-acylglycerophosphotidate, n-C16:0) (periplasm) (EC 3.1.1.5), encoded by fig|6666666.1104740.peg.1607.
- Glycerol-3-phosphate + CDP-1,2-diisopentadecanoylglycerol <=> CMP + Diisopentadecanoylphosphatidylglycerophosphate in the cytosol_0. isopentadecanoyl-CDPdiacylglycerol:sn-glycerol-3-phosphate 3-phosphatidyltransferase (EC 2.7.8.5), encoded by fig|6666666.1104740.peg.1852.
- H2O + Diisopentadecanoylphosphatidylglycerophosphate => Phosphate + H+ + Diisopentadecanoylphosphatidylglycerol in the cytosol_0. isopentadecanoyl-Phosphatidylglycerophosphate phosphohydrolase (EC 3.1.3.27), encoded by fig|6666666.1104740.peg.742.
- H2O + 2-dodecanoyl-sn-glycerol 3-phosphate <=> 2 H+ + Glycerol-3-phosphate + ddca in the cytosol_0. Lysophospholipase L2 (2-acylglycerophosphotidate, n-C12:0) (EC 3.1.1.5), encoded by fig|6666666.1104740.peg.1607.
- H2O + 1-dodecanoyl-sn-glycerol 3-phosphate <=> H+ + Glycerol-3-phosphate + ddca in the cytosol_0. Lysophospholipase L1 (2-acylglycerophosphotidate, n-C12:0) (periplasm) (EC 3.1.1.5), encoded by fig|6666666.1104740.peg.1607.
- H2O + 2-octadec-11-enoyl-sn-glycerol 3-phosphate <=> 2 H+ + Glycerol-3-phosphate + octadecenoate in the cytosol_0. Lysophospholipase L2 (2-acylglycerophosphotidate, n-C18:1) (EC 3.1.1.5), encoded by fig|6666666.1104740.peg.1607.
- H2O + 1-octadec-11-enoyl-sn-glycerol 3-phosphate <=> 2 H+ + Glycerol-3-phosphate + octadecenoate in the cytosol_0. Lysophospholipase L1 (2-acylglycerophosphotidate, n-C18:1) (periplasm) (EC 3.1.1.5), encoded by fig|6666666.1104740.peg.1607.
- Glycerol-3-phosphate + CDP-1,2-dianteisopentadecanoylglycerol <=> CMP + Dianteisopentadecanoylphosphatidylglycerophosphate in the cytosol_0. anteisopentadecanoyl-CDPdiacylglycerol:sn-glycerol-3-phosphate 3-phosphatidyltransferase (EC 2.7.8.5), encoded by fig|6666666.1104740.peg.1852.
- H2O + Dianteisopentadecanoylphosphatidylglycerophosphate => Phosphate + H+ + Dianteisopentadecanoylphosphatidylglycerol in the cytosol_0. anteisopentadecanoyl-Phosphatidylglycerophosphate phosphohydrolase (EC 3.1.3.27), encoded by fig|6666666.1104740.peg.742.
- Glycerol-3-phosphate + CDP-1,2-dihexadecanoylglycerol <=> CMP + Phosphatidylglycerophosphate dihexadecanoyl in the cytosol_0. Phosphatidylglycerol synthase (n-C16:0) (EC 2.7.8.5), encoded by fig|6666666.1104740.peg.1852.
- H2O + Phosphatidylglycerophosphate dihexadecanoyl => Phosphate + H+ + Phosphatidylglycerol dihexadecanoyl in the cytosol_0. phosphatidylglycerol phosphate phosphatase (n-C16:0) (EC 3.1.3.27), encoded by fig|6666666.1104740.peg.742.
- Glycerol-3-phosphate + CDP-1,2-dioctadec-11-enoylglycerol <=> CMP + Phosphatidylglycerophosphate dioctadec-11-enoyl in the cytosol_0. Phosphatidylglycerol synthase (n-C18:1) (EC 2.7.8.5), encoded by fig|6666666.1104740.peg.1852.
- H2O + Phosphatidylglycerophosphate dioctadec-11-enoyl => Phosphate + H+ + Phosphatidylglycerol dioctadec-11-enoyl in the cytosol_0. phosphatidylglycerol phosphate phosphatase (n-C18:1) (EC 3.1.3.27), encoded by fig|6666666.1104740.peg.742.
- H2O + 2-octadecanoyl-sn-glycerol 3-phosphate <=> 2 H+ + Glycerol-3-phosphate + ocdca in the cytosol_0. Lysophospholipase L2 (2-acylglycerophosphotidate, n-C18:0) (EC 3.1.1.5), encoded by fig|6666666.1104740.peg.1607.
- H2O + 1-octadecanoyl-sn-glycerol 3-phosphate <=> H+ + Glycerol-3-phosphate + ocdca in the cytosol_0. Lysophospholipase L1 (2-acylglycerophosphotidate, n-C18:0) (periplasm) (EC 3.1.1.5), encoded by fig|6666666.1104740.peg.1607.
- Glycerol-3-phosphate + CDP-1,2-diisohexadecanoylglycerol <=> CMP + Diisohexadecanoylphosphatidylglycerophosphate in the cytosol_0. isohexadecanoyl-CDPdiacylglycerol:sn-glycerol-3-phosphate 3-phosphatidyltransferase (EC 2.7.8.5), encoded by fig|6666666.1104740.peg.1852.
- H2O + Diisohexadecanoylphosphatidylglycerophosphate => Phosphate + H+ + Diisohexadecanoylphosphatidylglycerol in the cytosol_0. isohexadecanoyl-Phosphatidylglycerophosphate phosphohydrolase (EC 3.1.3.27), encoded by fig|6666666.1104740.peg.742.
- H2O + 2-hexadec-9-enoyl-sn-glycerol 3-phosphate <=> 2 H+ + Glycerol-3-phosphate + hexadecenoate in the cytosol_0. Lysophospholipase L2 (2-acylglycerophosphotidate, n-C16:1) (EC 3.1.1.5), encoded by fig|6666666.1104740.peg.1607.
- Glycerol-3-phosphate + CDP-1,2-dioctadecanoylglycerol <=> CMP + Phosphatidylglycerophosphate dioctadecanoyl in the cytosol_0. Phosphatidylglycerol synthase (n-C18:0) (EC 2.7.8.5), encoded by fig|6666666.1104740.peg.1852.
- H2O + Phosphatidylglycerophosphate dioctadecanoyl => Phosphate + H+ + Phosphatidylglycerol dioctadecanoyl in the cytosol_0. phosphatidylglycerol phosphate phosphatase (n-C18:0) (EC 3.1.3.27), encoded by fig|6666666.1104740.peg.742.
- 2 Phosphatidylglycerol dioctadecanoyl => Stearoylcardiolipin (B. subtilis) + Glycerol in the cytosol_0. stearoyl-cardiolipin synthase, encoded by unknown gene.
- H2O + 2-hexadecanoyl-sn-glycerol 3-phosphate <=> 2 H+ + Glycerol-3-phosphate + Palmitate in the cytosol_0. Lysophospholipase L2 (2-acylglycerophosphotidate, n-C16:0) (EC 3.1.1.5), encoded by fig|6666666.1104740.peg.1607.
- Glycerol-3-phosphate + CDP-1,2-ditetradec-7-enoylglycerol <=> CMP + Phosphatidylglycerophosphate ditetradec-7-enoyl in the cytosol_0. Phosphatidylglycerol synthase (n-C14:1) (EC 2.7.8.5), encoded by fig|6666666.1104740.peg.1852.
- H2O + Phosphatidylglycerophosphate ditetradec-7-enoyl => Phosphate + H+ + Phosphatidylglycerol ditetradec-7-enoyl in the cytosol_0. phosphatidylglycerol phosphate phosphatase (n-C14:1) (EC 3.1.3.27), encoded by fig|6666666.1104740.peg.742.
- H2O + 2-tetradecanoyl-sn-glycerol 3-phosphate <=> 2 H+ + Glycerol-3-phosphate + Myristic acid in the cytosol_0. Lysophospholipase L2 (2-acylglycerophosphotidate, n-C14:0) (EC 3.1.1.5), encoded by fig|6666666.1104740.peg.1607.
- Glycerol-3-phosphate + CDP-1,2-ditetradecanoylglycerol <=> CMP + Phosphatidylglycerophosphate ditetradecanoyl in the cytosol_0. Phosphatidylglycerol synthase (n-C14:0) (EC 2.7.8.5), encoded by fig|6666666.1104740.peg.1852.
- H2O + Phosphatidylglycerophosphate ditetradecanoyl => Phosphate + H+ + Phosphatidylglycerol ditetradecanoyl in the cytosol_0. phosphatidylglycerol phosphate phosphatase (n-C14:0) (EC 3.1.3.27), encoded by fig|6666666.1104740.peg.742.
- H2O + 1-hexadec-9-enoyl-sn-glycerol 3-phosphate <=> 2 H+ + Glycerol-3-phosphate + hexadecenoate in the cytosol_0. Lysophospholipase L1 (2-acylglycerophosphotidate, n-C16:1) (periplasm) (EC 3.1.1.5), encoded by fig|6666666.1104740.peg.1607.
- Glycerol-3-phosphate + CDP-1,2-diisotetradecanoylglycerol <=> CMP + Diisotetradecanoylphosphatidylglycerophosphate in the cytosol_0. isotetradecanoyl-CDPdiacylglycerol:sn-glycerol-3-phosphate 3-phosphatidyltransferase (EC 2.7.8.5), encoded by fig|6666666.1104740.peg.1852.
- H2O + Diisotetradecanoylphosphatidylglycerophosphate => Phosphate + H+ + Diisotetradecanoylphosphatidylglycerol in the cytosol_0. isotetradecanoyl-Phosphatidylglycerophosphate phosphohydrolase (EC 3.1.3.27), encoded by fig|6666666.1104740.peg.742.
- H2O + 1-tetradecanoyl-sn-glycerol 3-phosphate <=> H+ + Glycerol-3-phosphate + Myristic acid in the cytosol_0. Lysophospholipase L1 (2-acylglycerophosphotidate, n-C14:0) (periplasm) (EC 3.1.1.5), encoded by fig|6666666.1104740.peg.1607.
- Glycerol-3-phosphate + CDP-1,2-didodecanoylglycerol <=> CMP + Phosphatidylglycerophosphate didodecanoyl in the cytosol_0. Phosphatidylglycerol synthase (n-C12:0) (EC 2.7.8.5), encoded by fig|6666666.1104740.peg.1852.
- H2O + Phosphatidylglycerophosphate didodecanoyl => Phosphate + H+ + Phosphatidylglycerol didodecanoyl in the cytosol_0. phosphatidylglycerol phosphate phosphatase (n-C14:0) (EC 3.1.3.27), encoded by fig|6666666.1104740.peg.742.
- Glycerol-3-phosphate + CDP-1,2-dihexadec-9-enoylglycerol <=> CMP + Phosphatidylglycerophosphate dihexadec-9-enoyl in the cytosol_0. Phosphatidylglycerol synthase (n-C16:1) (EC 2.7.8.5), encoded by fig|6666666.1104740.peg.1852.
- H2O + Phosphatidylglycerophosphate dihexadec-9-enoyl => Phosphate + H+ + Phosphatidylglycerol dihexadec-9-enoyl in the cytosol_0. phosphatidylglycerol phosphate phosphatase (n-C16:1) (EC 3.1.3.27), encoded by fig|6666666.1104740.peg.742.
- H2O + 2-Acyl-sn-glycero-3-phosphoethanolamine tetradecanoyl <=> H+ + Glycerophosphoethanolamine + Myristic acid in the cytosol_0. Lysophospholipase L2 (2-acylglycerophosphoethanolamine, n-C14:0) (EC 3.1.1.5), encoded by fig|6666666.1104740.peg.1607.
- H2O + 2-Acyl-sn-glycero-3-phosphoethanolamine octadec-11-enoyl <=> H+ + Glycerophosphoethanolamine + octadecenoate in the cytosol_0. Lysophospholipase L2 (2-acylglycerophosphoethanolamine, n-C18:1) (EC 3.1.1.5), encoded by fig|6666666.1104740.peg.1607.
- H2O + 2-Acyl-sn-glycero-3-phosphoethanolamine (n-C18:0) <=> H+ + Glycerophosphoethanolamine + ocdca in the cytosol_0. Lysophospholipase L2 (2-acylglycerophosphoethanolamine, n-C18:0) (EC 3.1.1.5), encoded by fig|6666666.1104740.peg.1607.
- H2O + 1-Acyl-sn-glycero-3-phosphoethanolamine tetradecanoyl <=> H+ + Glycerophosphoethanolamine + Myristic acid in the cytosol_0. Lysophospholipase L1 (2-acylglycerophosphoethanolamine, n-C14:0) (periplasm) (EC 3.1.1.5), encoded by fig|6666666.1104740.peg.1607.
- H2O + 1-Acyl-sn-glycero-3-phosphoethanolamine dodecanoyl <=> H+ + Glycerophosphoethanolamine + ddca in the cytosol_0. Lysophospholipase L1 (2-acylglycerophosphoethanolamine, n-C12:0) (periplasm) (EC 3.1.1.5), encoded by fig|6666666.1104740.peg.1607.
- H2O + 1-Acyl-sn-glycero-3-phosphoethanolamine hexadecanoyl <=> H+ + Palmitate + Glycerophosphoethanolamine in the cytosol_0. Lysophospholipase L1 (2-acylglycerophosphoethanolamine, n-C16:0) (periplasm) (EC 3.1.1.5), encoded by fig|6666666.1104740.peg.1607.
- H2O + 1-Acyl-sn-glycero-3-phosphoglycerol hexadecanoyl <=> H+ + Palmitate + Glycerophosphoglycerol in the cytosol_0. Lysophospholipase L1 (2-acylglycerophosphoglycerol, n-C16:0) (periplasm) (EC 3.1.1.5), encoded by fig|6666666.1104740.peg.1607.
- H2O + 2-Acyl-sn-glycero-3-phosphoglycerol hexadecanoyl <=> H+ + Palmitate + Glycerophosphoglycerol in the cytosol_0. Lysophospholipase L2 (2-acylglycerophosphoglycerol, n-C16:0) (EC 3.1.1.5), encoded by fig|6666666.1104740.peg.1607.
- H2O + Glycerophosphoglycerol => H+ + Glycerol-3-phosphate + Glycerol in the cytosol_0. Glycerophosphodiester phosphodiesterase (Glycerophosphoglycerol) (EC 3.1.4.46), encoded by fig|6666666.1104740.peg.267 or fig|6666666.1104740.peg.424.
- H2O + 1-Acyl-sn-glycero-3-phosphoglycerol hexadec-9-enoyl <=> H+ + Glycerophosphoglycerol + hexadecenoate in the cytosol_0. Lysophospholipase L1 (2-acylglycerophosphoglycerol, n-C16:1) (periplasm) (EC 3.1.1.5), encoded by fig|6666666.1104740.peg.1607.
- H2O + 2-Acyl-sn-glycero-3-phosphoglycerol dodecanoyl <=> H+ + ddca + Glycerophosphoglycerol in the cytosol_0. Lysophospholipase L2 (2-acylglycerophosphoglycerol, n-C12:0) (EC 3.1.1.5), encoded by fig|6666666.1104740.peg.1607.
- H2O + 1-Acyl-sn-glycero-3-phosphoglycerol dodecanoyl <=> H+ + ddca + Glycerophosphoglycerol in the cytosol_0. Lysophospholipase L1 (2-acylglycerophosphoglycerol, n-C12:0) (periplasm) (EC 3.1.1.5), encoded by fig|6666666.1104740.peg.1607.
- H2O + 1-Acyl-sn-glycero-3-phosphoglycerol octadecanoyl <=> H+ + ocdca + Glycerophosphoglycerol in the cytosol_0. Lysophospholipase L1 (2-acylglycerophosphoglycerol, n-C18:0) (periplasm) (EC 3.1.1.5), encoded by fig|6666666.1104740.peg.1607.
- H2O + 2-Acyl-sn-glycero-3-phosphoglycerol octadecanoyl <=> H+ + ocdca + Glycerophosphoglycerol in the cytosol_0. Lysophospholipase L2 (2-acylglycerophosphoglycerol, n-C18:0) (EC 3.1.1.5), encoded by fig|6666666.1104740.peg.1607.
- 2-octadecanoyl-sn-glycerol 3-phosphate + H+ + ocdca => 1,2-dioctadecanoyl-sn-glycerol 3-phosphate + H2O in the cytosol_0. Phospholipase A1 (phosphatidate, n-C18:0) (periplasm) (EC 3.1.1.32), encoded by unknown gene.
- CTP + 1,2-dioctadecanoyl-sn-glycerol 3-phosphate <=> PPi + H+ + CDP-1,2-dioctadecanoylglycerol in the cytosol_0. CDP-diacylglycerol synthetase (n-C18:0) (EC 2.7.7.41), encoded by fig|6666666.1104740.peg.1240.
- L-Serine + CDP-1,2-dioctadecanoylglycerol => CMP + 2 H+ + phosphatidylserine dioctadecanoyl in the cytosol_0. Phosphatidylserine syntase (n-C18:0) (EC 2.7.8.8), encoded by fig|6666666.1104740.peg.1845.
- 2 H+ + phosphatidylserine dioctadecanoyl <=> CO2 + phosphatidylethanolamine dioctadecanoyl in the cytosol_0. Phosphatidylserine decarboxylase (n-C18:0) (EC 4.1.1.65), encoded by fig|6666666.1104740.peg.1846.
- ATP + 1,2-Diacyl-sn-glycerol dioctadecanoyl <=> ADP + 1,2-dioctadecanoyl-sn-glycerol 3-phosphate in the cytosol_0. diacylglycerol kinase (n-C18:0) (EC 2.7.1.107), encoded by fig|6666666.1104740.peg.822.
- H2O + 1-Acyl-sn-glycero-3-phosphoglycerol tetradec-7-enoyl <=> H+ + Glycerophosphoglycerol + tetradecenoate in the cytosol_0. Lysophospholipase L1 (2-acylglycerophosphoglycerol, n-C14:1) (periplasm) (EC 3.1.1.5), encoded by fig|6666666.1104740.peg.1607.
- H2O + 2-Acyl-sn-glycero-3-phosphoglycerol tetradecanoyl <=> H+ + Glycerophosphoglycerol + Myristic acid in the cytosol_0. Lysophospholipase L2 (2-acylglycerophosphoglycerol, n-C14:0) (EC 3.1.1.5), encoded by fig|6666666.1104740.peg.1607.
- H2O + 2-Acyl-sn-glycero-3-phosphoglycerol octadec-11-enoyl <=> H+ + Glycerophosphoglycerol + octadecenoate in the cytosol_0. Lysophospholipase L2 (2-acylglycerophosphoglycerol, n-C18:1) (EC 3.1.1.5), encoded by fig|6666666.1104740.peg.1607.
- H2O + 1-Acyl-sn-glycero-3-phosphoglycerol tetradecanoyl <=> H+ + Glycerophosphoglycerol + Myristic acid in the cytosol_0. Lysophospholipase L1 (2-acylglycerophosphoglycerol, n-C14:0) (periplasm) (EC 3.1.1.5), encoded by fig|6666666.1104740.peg.1607.
- H2O + 1-Acyl-sn-glycero-3-phosphoglycerol octadec-11-enoyl <=> H+ + Glycerophosphoglycerol + octadecenoate in the cytosol_0. Lysophospholipase L1 (2-acylglycerophosphoglycerol, n-C18:1) (periplasm) (EC 3.1.1.5), encoded by fig|6666666.1104740.peg.1607.
- H2O + 2-Acyl-sn-glycero-3-phosphoglycerol hexadec-9-enoyl <=> H+ + Glycerophosphoglycerol + hexadecenoate in the cytosol_0. Lysophospholipase L2 (2-acylglycerophosphoglycerol, n-C16:1) (EC 3.1.1.5), encoded by fig|6666666.1104740.peg.1607.
- H2O + 2-Acyl-sn-glycero-3-phosphoethanolamine hexadec-9-enoyl <=> H+ + Glycerophosphoethanolamine + hexadecenoate in the cytosol_0. Lysophospholipase L2 (2-acylglycerophosphoethanolamine, n-C16:1) (EC 3.1.1.5), encoded by fig|6666666.1104740.peg.1607.
- H2O + 1-Acyl-sn-glycero-3-phosphoethanolamine tetradec-7-enoyl <=> H+ + Glycerophosphoethanolamine + tetradecenoate in the cytosol_0. Lysophospholipase L1 (2-acylglycerophosphoethanolamine, n-C14:1) (periplasm) (EC 3.1.1.5), encoded by fig|6666666.1104740.peg.1607.
- CMP-N-acetylneuraminate + GT1a <=> CMP + H+ + GQ1 in the cytosol_0. rxn03463 (EC 2.4.99.8), encoded by fig|6666666.1104740.peg.124.
- Neu5Ac + GT1b <=> H2O + GQ1 in the cytosol_0. Acylneuraminyl hydrolase (EC 3.2.1.18), encoded by fig|6666666.1104740.peg.377.
- H2O + LACT <=> D-Glucose + Galactose in the cytosol_0. Lactose galactohydrolase (EC 3.2.1.108, 3.2.1.23), encoded by fig|6666666.1104740.peg.1505 or fig|6666666.1104740.peg.1505.
- H2O + Maltopentaose <=> D-Glucose + Maltotetraose in the cytosol_0. Maltodextrin glucosidase (maltopentaose), encoded by fig|6666666.1104740.peg.168.
- H2O + Maltohexaose <=> D-Glucose + Maltopentaose in the cytosol_0. Maltodextrin glucosidase (maltohexaose), encoded by fig|6666666.1104740.peg.168.
- H2O + Maltotetraose <=> D-Glucose + Amylotriose in the cytosol_0. Maltodextrin glucosidase (maltotetraose), encoded by fig|6666666.1104740.peg.168.
- D-Glucose <=> D-Fructose in the cytosol_0. D glucose aldose ketose isomerase (EC 5.3.1.5), encoded by fig|6666666.1104740.peg.943.
- ATP + D-Fructose <=> ADP + H+ + D-fructose-6-phosphate in the cytosol_0. ATP:D-fructose 6-phosphotransferase (EC 2.7.1.1, 2.7.1.4), encoded by fig|6666666.1104740.peg.108.
- ITP + D-fructose-6-phosphate <=> H+ + IDP + D-fructose-1,6-bisphosphate in the cytosol_0. ITP:D-fructose-6-phosphate 1-phosphotransferase (EC 2.7.1.11), encoded by fig|6666666.1104740.peg.1724 or fig|6666666.1104740.peg.1838.
- UTP + D-fructose-6-phosphate <=> UDP + H+ + D-fructose-1,6-bisphosphate in the cytosol_0. UTP:D-fructose-6-phosphate 1-phosphotransferase (EC 2.7.1.11), encoded by fig|6666666.1104740.peg.1838 or fig|6666666.1104740.peg.1724.
- ADP + D-fructose-6-phosphate <=> AMP + 2 H+ + D-fructose-1,6-bisphosphate in the cytosol_0. ADP:D-fructose-6-phosphate 1-phosphotransferase (EC 2.7.1.146), encoded by fig|6666666.1104740.peg.924.
- CTP + D-fructose-6-phosphate <=> H+ + CDP + D-fructose-1,6-bisphosphate in the cytosol_0. CTP:D-fructose-6-phosphate 1-phosphotransferase (EC 2.7.1.11), encoded by fig|6666666.1104740.peg.1838 or fig|6666666.1104740.peg.1724.
- D-mannose-6-phosphate <=> D-fructose-6-phosphate in the cytosol_0. D mannose 6 phosphate aldose ketose isomerase (EC 5.3.1.8), encoded by fig|6666666.1104740.peg.1414.
- D-glucose-6-phosphate <=> D-fructose-6-phosphate in the cytosol_0. D glucose 6 phosphate aldose ketose isomerase (EC 5.3.1.9), encoded by fig|6666666.1104740.peg.943.
- H2O + Maltoheptaose <=> D-Glucose + Maltohexaose in the cytosol_0. Maltodextrin glucosidase (maltoheptaose), encoded by fig|6666666.1104740.peg.168.
- H2O + alpha-Methyl-D-glucoside <=> D-Glucose + Methanol in the cytosol_0. beta-glucosidase (methyl-alpha-D-glucoside) (EC 3.2.1.21), encoded by fig|6666666.1104740.peg.377.
- H2O + beta-Methylglucoside <=> D-Glucose + Methanol in the cytosol_0. beta-glucosidase (EC 3.2.1.21), encoded by fig|6666666.1104740.peg.377.
- H2O + GA1 <=> Galactose + GA2 in the cytosol_0. Gal beta1 3GalNAc beta1 4Gal beta1 4Glc beta1 1Cer galactohydrolase (EC 3.2.1.23), encoded by fig|6666666.1104740.peg.1505.
- H2O + GM2 <=> Neu5Ac + GA2 in the cytosol_0. rxn06752 (EC 3.2.1.18), encoded by fig|6666666.1104740.peg.377.
- Neu5Ac + LacCer <=> H2O + GM3 in the cytosol_0. rxn06394 (EC 3.2.1.18), encoded by fig|6666666.1104740.peg.377.
- H2O + GT1b <=> Neu5Ac + GD1b in the cytosol_0. rxn03467 (EC 3.2.1.18), encoded by fig|6666666.1104740.peg.377.
- Neu5Ac + GM1 <=> H2O + GD1a in the cytosol_0. rxn06760 (EC 3.2.1.18), encoded by fig|6666666.1104740.peg.377.
- CMP-N-acetylneuraminate + GD1a <=> CMP + H+ + GT1b in the cytosol_0. rxn03185 (EC 2.4.99.8), encoded by fig|6666666.1104740.peg.124.
- CMP-N-acetylneuraminate + GM1 <=> CMP + H+ + GD1b in the cytosol_0. rxn06759 (EC 2.4.99.8), encoded by fig|6666666.1104740.peg.124.
- ATP + Nucleoside phosphate <=> ADP + NDP in the cytosol_0. ATP:nucleoside-phosphate phosphotransferase (EC 2.7.4.4), encoded by fig|6666666.1104740.peg.900.
- 24 ATP + 24 D-Alanine + Myristoyllipoteichoic acid (n=24), linked, unsubstituted => 24 PPi + 24 AMP + 50 H+ + Myristoyllipoteichoic acid (n=24), linked, D-alanine substituted in the cytosol_0. myristoyl-lipoteichoic acid synthesis (n=24), unlinked, D-alanine substituted, encoded by fig|6666666.1104740.peg.1780.
- ATP + 1,2-Diacyl-sn-glycerol ditetradec-7-enoyl <=> ADP + 1,2-ditetradec-7-enoyl-sn-glycerol 3-phosphate in the cytosol_0. diacylglycerol kinase (n-C14:1) (EC 2.7.1.107), encoded by fig|6666666.1104740.peg.822.
- CTP + 1,2-ditetradec-7-enoyl-sn-glycerol 3-phosphate <=> PPi + H+ + CDP-1,2-ditetradec-7-enoylglycerol in the cytosol_0. CDP-diacylglycerol synthetase (n-C14:1) (EC 2.7.7.41), encoded by fig|6666666.1104740.peg.1240.
- L-Serine + CDP-1,2-ditetradec-7-enoylglycerol => CMP + 2 H+ + phosphatidylserine ditetradec-7-enoyl in the cytosol_0. Phosphatidylserine syntase (n-C14:1) (EC 2.7.8.8), encoded by fig|6666666.1104740.peg.1845.
- 2 H+ + phosphatidylserine ditetradec-7-enoyl <=> CO2 + phosphatidylethanolamine ditetradec-7-enoyl in the cytosol_0. Phosphatidylserine decarboxylase (n-C14:1) (EC 4.1.1.65), encoded by fig|6666666.1104740.peg.1846.
- H2S2O3 + O-Acetyl-L-serine + trdrd => Acetate + H+ + Sulfite + L-Cysteine + trdox in the cytosol_0. O3 acetyl L serine thiosulfate 2 amino 2 carboxyethyltransferase reducing L cysteine forming (EC 2.5.1.47, 2.5.1.49), encoded by fig|6666666.1104740.peg.563.
- NAD + (R)-Mandelate <=> NADH + H+ + Benzoylformate in the cytosol_0. rxn02687 (EC 1.1.1.379, 1.2.1.-), encoded by fig|6666666.1104740.peg.1033.
- ATP + Volemulose <=> ADP + Sedoheptulose 1-phosphate in the cytosol_0. ATP sedoheptulose 1 phosphotransferase (EC 2.7.1.3), encoded by fig|6666666.1104740.peg.2191.
- NADH + 2 H+ + Riboflavin <=> NAD + Reduced riboflavin in the cytosol_0. reduced riboflavin NAD plus oxidoreductase (EC 1.5.1.30, 1.5.1.41), encoded by fig|6666666.1104740.peg.121.
- NAD + TTP <=> NADP + H+ + dTDP in the cytosol_0. NAD kinase (dTTP) (EC 2.7.1.23), encoded by fig|6666666.1104740.peg.1948.
- H2O + gly-pro-L => Glycine + L-Proline in the cytosol_0. methionyl aminopeptidase, encoded by fig|6666666.1104740.peg.2028 or fig|6666666.1104740.peg.117.
- L-Lactate + Ubiquinone-8 => Pyruvate + Ubiquinol-8 in the cytosol_0. lactate oxidation (EC 1.1.2.3), encoded by fig|6666666.1104740.peg.2034 or fig|6666666.1104740.peg.1623.
- CO2 + Acetyl-CoA + H+ + Reducedferredoxin <=> CoA + Pyruvate + Oxidizedferredoxin in the cytosol_0. pyruvate ferredoxin oxidoreductase (EC 1.2.7.1), no gene assigned.
- CO2 + H+ + Succinyl-CoA + Reducedferredoxin <=> CoA + 2-Oxoglutarate + Oxidizedferredoxin in the cytosol_0. 2-oxoglutarate synthase (rev) (EC 1.2.7.3), no gene assigned.
- ATP + 1,2-Diisopentadecanoyl-sn-glycerol <=> ADP + 1,2-diisopentadecanoyl-sn-glycerol 3-phosphate in the cytosol_0. isopentadecanoyl-Diacylglycerol kinase (EC 2.7.1.107), encoded by fig|6666666.1104740.peg.822.
- CTP + 1,2-diisopentadecanoyl-sn-glycerol 3-phosphate <=> PPi + H+ + CDP-1,2-diisopentadecanoylglycerol in the cytosol_0. isopentadecanoyl-phosphatidate cytidylyltransferase (EC 2.7.7.41), encoded by fig|6666666.1104740.peg.1240.
- L-Serine + CDP-1,2-diisopentadecanoylglycerol => CMP + 2 H+ + Diisopentadecanoylphosphatidylserine in the cytosol_0. isopentadecanoyl-CDPdiacylglycerol-serine O-phosphatidyltransferase (EC 2.7.8.8), encoded by fig|6666666.1104740.peg.1845.
- 2 H+ + Diisopentadecanoylphosphatidylserine <=> CO2 + Diisopentadecanoylphosphatidylethanolamine in the cytosol_0. isopentadecanoyl-phosphatidylserine decarboxylase (EC 4.1.1.65), encoded by fig|6666666.1104740.peg.1846.
- H2O + H+ + Biuret <=> CO2 + NH3 + Urea in the cytosol_0. Biuret amidohydrolase (EC 3.5.1.84), encoded by fig|6666666.1104740.peg.1867 or fig|6666666.1104740.peg.1829.
- ATP + 1,2-Diacyl-sn-glycerol dioctadec-11-enoyl <=> ADP + 1,2-dioctadec-11-enoyl-sn-glycerol 3-phosphate in the cytosol_0. diacylglycerol kinase (n-C18:1) (EC 2.7.1.107), encoded by fig|6666666.1104740.peg.822.
- CTP + 1,2-dioctadec-11-enoyl-sn-glycerol 3-phosphate <=> PPi + H+ + CDP-1,2-dioctadec-11-enoylglycerol in the cytosol_0. CDP-diacylglycerol synthetase (n-C18:1) (EC 2.7.7.41), encoded by fig|6666666.1104740.peg.1240.
- L-Serine + CDP-1,2-dioctadec-11-enoylglycerol => CMP + 2 H+ + phosphatidylserine dioctadec-11-enoyl in the cytosol_0. Phosphatidylserine syntase (n-C18:1) (EC 2.7.8.8), encoded by fig|6666666.1104740.peg.1845.
- 2 H+ + phosphatidylserine dioctadec-11-enoyl <=> CO2 + phosphatidylethanolamine dioctadec-11-enoyl in the cytosol_0. Phosphatidylserine decarboxylase (n-C18:1) (EC 4.1.1.65), encoded by fig|6666666.1104740.peg.1846.
- ATP + 1,2-Diacyl-sn-glycerol dihexadecanoyl <=> ADP + 1,2-dihexadecanoyl-sn-glycerol 3-phosphate in the cytosol_0. diacylglycerol kinase (n-C16:0) (EC 2.7.1.107), encoded by fig|6666666.1104740.peg.822.
- CTP + 1,2-dihexadecanoyl-sn-glycerol 3-phosphate <=> PPi + H+ + CDP-1,2-dihexadecanoylglycerol in the cytosol_0. CDP-diacylglycerol synthetase (n-C16:0) (EC 2.7.7.41), encoded by fig|6666666.1104740.peg.1240.
- L-Serine + CDP-1,2-dihexadecanoylglycerol => CMP + 2 H+ + phosphatidylserine dihexadecanoyl in the cytosol_0. Phosphatidylserine syntase (n-C16:0) (EC 2.7.8.8), encoded by fig|6666666.1104740.peg.1845.
- 2 H+ + phosphatidylserine dihexadecanoyl <=> CO2 + phosphatidylethanolamine dihexadecanoyl in the cytosol_0. Phosphatidylserine decarboxylase (n-C16:0) (EC 4.1.1.65), encoded by fig|6666666.1104740.peg.1846.
- 24 ATP + 24 D-Alanine + Isopentadecanoyllipoteichoic acid (n=24), linked, unsubstituted => 24 PPi + 24 AMP + 48 H+ + Isopentadecanoyllipoteichoic acid (n=24), linked, D-alanine substituted in the cytosol_0. isopentadecanoyl-lipoteichoic acid synthesis (n=24), unlinked, D-alanine substituted, encoded by fig|6666666.1104740.peg.1780.
- NADH + H+ + 14-methyl-trans-pentadec-2-enoyl-ACP => NAD + 14-methyl-pentadecanoyl-ACP in the cytosol_0. 14-methyl-trans-pentadec-2-enoyl-ACP:NAD+ oxidoreductase (A-specific) (EC 1.3.1.0), encoded by fig|6666666.1104740.peg.1453.